Nitrogen metabolism in Bordetella holmesii
Subsystem of 35814.53 (emmamglass/ProbioticsAndWomensHealth), a genome-scale metabolic model of Bordetella holmesii. It holds 7 reactions and 12 genes.
The model file names no subsystems; reactions are grouped by the subsystem or pathway that their identifiers have in BiGG, VMH, KEGG or MetaCyc, so a group may be only a fragment of its pathway.
The model names genes by KEGG entries, such as bho:D560_3112. These are probably homologs, not this organism's own genes.

1. ATP:carbamate phosphotransferase (rxn01016_c), EC 2.7.2.2
   Carbamate + ATP <=> ADP + Carbamoylphosphate  (cytosol)
   Genes: bho:D560_3112 or haxi:HAALTHF_04080n or bhm:D558_3091

2. ethylnitronate:oxygen 2-oxidoreductase (nitrite-forming) (rxn14250_c), EC 1.13.12.16
   Ethylnitronate + FMNH2 + O2 + H+ <=> FMN + Nitrite + H2O + Acetaldehyde  (cytosol)
   Genes: bho:D560_0851 or bho:D560_1777 or bhz:ACR54_03584

3. Nitrite Reductase (No-Forming) (rxn35316_c), EC 1.7.2.1
   H+ + Nitrite + Cytochrome c2+ <=> NO + H2O + Cytochrome c3+  (cytosol)
   Genes: put:PT7_3282 or oca:OCAR_7249

4. ammonia:ferricytochrome-c oxidoreductase (rxn03978_c), EC 1.7.2.2
   2 H2O + NH3 + 6 Cytochrome c3+ <=> 7 H+ + Nitrite + 6 Cytochrome c2+  (cytosol)
   Genes: pcc:PCC21_025370

5. Nitric-Oxide:Oxidized Azurin Oxidoreductase (rxn05890_c), EC 1.7.2.1
   Oxidized azurin + H2O + NO <=> Reduced azurin + H+ + Nitrite  (cytosol)
   Genes: put:PT7_3282 or oca:OCAR_7249

6. ammonium-hydroxide:NADP+ oxidoreductase (rxn14028_c), EC 1.7.1.4
   3 NADH + 4 H+ + Nitrite => NH4OH + H2O + 3 NAD  (cytosol)
   Genes: aprs:BI364_15200

7. reduced ferredoxin:dinitrogen oxidoreductase (ATP-hydrolysing) (rxn06874_c), EC 1.18.6.1
   N2 + 16 H2O + 16 ATP + 8 Reducedferredoxin <=> 16 ADP + 16 Phosphate + 2 NH3 + 6 H+ + 8 Oxidizedferredoxin + H2  (cytosol)
   Genes: rva:Rvan_3589 or mpur:MARPU_03080

Genes: bho:D560_3112, haxi:HAALTHF_04080n, bhm:D558_3091, bho:D560_0851, bho:D560_1777, bhz:ACR54_03584, put:PT7_3282, oca:OCAR_7249, aprs:BI364_15200, pcc:PCC21_025370, rva:Rvan_3589, mpur:MARPU_03080